blankName (saracardoso/Metabolic_Models): Porphyrin metabolism
Organism: Homo sapiens
18 reactions and 18 genes.

1. MAR04657, EC 2.3.1.37
   2-amino-3-oxoadipate + H+ => 5-aminolevulinate + CO2  (mitochondria)
   Genes: ALAS1 or ALAS2 or CPNE7
   Evidence: PMID 7592562
   KEGG R02270 Closed in the default model.

2. MAR04744, EC 4.2.1.24
   2 5-aminolevulinate => H+ + 2 H2O + porphobilinogen  (cytosol)
   Genes: ALAD
   Evidence: PMID 15144063, 2394940
   Rhea 24065, 24064; KEGG R00036; MetaNetX MNXR103095

3. MAR04746, EC 2.5.1.61
   H2O + 4 porphobilinogen => 4 H+ + hydroxymethylbilane + 4 NH3  (cytosol)
   Genes: HMBS
   Evidence: PMID 1418238
   Rhea 13186, 13185; KEGG R00084; MetaNetX MNXR100658

4. MAR04748, EC 4.2.1.75
   hydroxymethylbilane => H2O + uroporphyrinogen III  (cytosol)
   Genes: UROS
   Evidence: PMID 3138984, 6466301, 7092213
   Rhea 18966, 18965; KEGG R03165; MetaNetX MNXR105139

5. MAR04750, EC 4.1.1.37
   4 H+ + uroporphyrinogen III => 4 CO2 + coproporphyrinogen III  (cytosol)
   Genes: UROD
   Rhea 19866, 19865; KEGG R03197; MetaNetX MNXR105140

6. MAR04752, EC 1.3.3.3
   coproporphyrinogen III + 2 H+ + O2 => 2 CO2 + 2 H2O + protoporphyrinogen IX  (cytosol)
   Genes: CPOX
   Evidence: PMID 11248690, 16176984, 16239244
   Rhea 18258, 18257; KEGG R03220; MetaNetX MNXR96880

7. MAR04757, EC 1.3.3.4
   3 O2 + protoporphyrinogen IX => 3 H2O2 + protoporphyrin  (cytosol)
   Genes: PPOX
   KEGG R03222; MetaNetX MNXR103128

8. MAR04770
   coproporphyrin III + 6 H+ <=> coproporphyrinogen III  (cytosol)
   Evidence: PMID 11281297

9. MAR04769
   6 H+ + uroporphyrin I <=> uroporphyrinogen III  (cytosol)
   Evidence: PMID 11281297

10. MAR04771
   H2O + uroporphyrinogen I <=> hydroxymethylbilane  (cytosol)
   KEGG R03166; MetaNetX MNXR105136

11. MAR04755, EC 1.3.3.4
   3 O2 + protoporphyrinogen IX => 3 H2O2 + protoporphyrin  (mitochondria)
   Genes: PPOX
   Evidence: PMID 14535846, 16621625, 9578577
   KEGG R03222; MetaNetX MNXR103128, MNXR103132

12. MAR04758, EC 4.99.1.1
   Fe2+ [mitochondria] + protoporphyrin [mitochondria] => 2 H+ [cytosol] + heme [mitochondria]
   Genes: FECH
   Evidence: PMID 11175906, 11215517, 11853551, 11947230, 1624416, 182145, 2310748, 3196293, 3702737, 406931, 6425295, 7309736, 8818224, 9712849, 9808757
   Rhea 22586, 22584; KEGG R00310; MetaNetX MNXR99471

13. MAR04764, EC 1.3.1.24
   biliverdin + H+ + NADH => bilirubin + NAD+  (cytosol)
   Genes: BLVRB or BLVRA
   KEGG R02391; MetaNetX MNXR96260

14. MAR04772, EC 4.1.1.37
   4 H+ + uroporphyrinogen I => 4 CO2 + coproporphyrinogen I  (cytosol)
   Genes: UROD
   Evidence: PMID 17360334
   Rhea 31240, 31239; KEGG R04972; MetaNetX MNXR105141, MNXR105381

15. MAR04773
   coproporphyrin I + 6 H+ <=> coproporphyrinogen I  (cytosol)
   Evidence: PMID 11281297
   MetaNetX MNXR103784

16. MAR08634, EC 1.5.1.30, 1.3.1.24
   biliverdin + H+ + NADPH => bilirubin + NADP+  (cytosol)
   Genes: BLVRB or BLVRA
   KEGG R02393; MetaNetX MNXR96259

17. MAR03991, EC 1.16.3.1
   4 Fe2+ + 4 H+ + O2 => 4 Fe3+ + 2 H2O  (extracellular)
   Genes: CP or HPS3 or FXN or FTH1 or FTMT
   Evidence: PMID 16405854, 2154449, 9162052, 9722559
   KEGG R00078; MetaNetX MNXR99561

18. MAR06395, EC 1.-.-.-
   ascorbate + 2 Fe3+ => dehydroascorbic acid + 2 Fe2+ + 2 H+  (extracellular)
   Genes: CYBRD1
   MetaNetX MNXR99523